Path2Models BMID000000140457: C5-Branched dibasic acid metabolism
Organism: Clavibacter michiganensis subsp. sepedonicus (strain ATCC 33113 / JCM 9667)
5 reactions and 7 genes.
The model assigns no subsystems; reactions are grouped by the KEGG pathway of their KEGG reaction, so a group may be only a fragment of its pathway. Arrows are two-way because the pipeline did not curate directions.

1. R03898 (MNXR15483_i), EC 4.2.1.35
   H2O + citraconate(2-) <=> D-erythro-3-methylmalate(2-)  (intracellular)
   Genes: leuD [CMS_2051] or leuC [CMS_2052]
   KEGG R03898

2. (2R,3S)-3-methylmalate:NAD+ oxidoreductase (MNXR14719_i), EC 1.1.1.85, 1.1.1.n5
   NADH(2-) + CO(2) + 2-oxobutanoate <=> D-erythro-3-methylmalate(2-) + NAD(+)  (intracellular)
   Genes: CMS_RS07045 [CMS_1424]
   KEGG R00994

3. (R)-2-Methylmalate hydro-lyase (MNXR7636_i), EC 4.2.1.35
   H2O + citraconate(2-) <=> D-citramalate(2-)  (intracellular)
   Genes: leuD [CMS_2051] or leuC [CMS_2052]
   KEGG R03896

4. pyruvate:pyruvate acetaldehydetransferase (decarboxylating) (MNXR392_i), EC 2.2.1.6, 4.1.3.18
   H(+) + 2 pyruvate <=> CO(2) + 2-acetyllactate  (intracellular)
   Genes: CMS_RS06995 [CMS_1414] or ilvN [CMS_1415]
   KEGG R00006, R00226

5. Itaconate:CoA ligase (ADP-forming) (MNXR3139_i), EC 6.2.1.5
   CoA + itaconate(2-) + ATP <=> itaconyl-CoA(5-) + ADP + phosphate  (intracellular)
   Genes: sucD [CMS_2595] or sucC [CMS_2596]
   KEGG R02404

Genes: leuD, leuC, CMS_RS07045, CMS_RS06995, ilvN, sucD, sucC